A KEGG organism pathway
Organism: Thiothrix subterranea (Prokaryotes > Bacteria > other Gammaproteobacteria > Thiothrix)
Genes are placed on KEGG's reference pathway by orthology. The organism may not use every step.

## Reaction sequence 1
(1) Acetyl-[acyl-carrier protein] + Malonyl-[acyl-carrier protein] => Acetoacetyl-[acp]. Acetyl-[acyl-carrier protein] + Malonyl-[acyl-carrier protein] <=> Acetoacetyl-[acp] + CO2 + Acyl-carrier protein (R04355, EC 2.3.1.179). Catalysed by 3-oxoacyl-[acyl-carrier-protein] synthase II: fabF (HMY34_19715).
(2) Acetoacetyl-[acp] => (3R)-3-Hydroxybutanoyl-[acyl-carrier protein]. (3R)-3-Hydroxybutanoyl-[acyl-carrier protein] + NADP+ <=> Acetoacetyl-[acp] + NADPH + H+ (R04533, EC 1.1.1.100). Catalysed by 3-oxoacyl-[acyl-carrier protein] reductase: HMY34_11835, fabG (HMY34_19725).
(3) (3R)-3-Hydroxybutanoyl-[acyl-carrier protein] => But-2-enoyl-[acyl-carrier protein]. (3R)-3-Hydroxybutanoyl-[acyl-carrier protein] <=> But-2-enoyl-[acyl-carrier protein] + H2O (R04428, EC 4.2.1.59). Catalysed by 3-hydroxyacyl-[acyl-carrier protein] dehydratase / trans-2-decenoyl-[acyl-carrier protein] isomerase: fabA (HMY34_09155); 3-hydroxyacyl-[acyl-carrier-protein] dehydratase: fabZ (HMY34_16030).
(4) But-2-enoyl-[acyl-carrier protein] => Butyryl-[acp]. Butyryl-[acp] + NAD+ <=> But-2-enoyl-[acyl-carrier protein] + NADH + H+ (R04429, EC 1.3.1.9). Catalysed by enoyl-[acyl-carrier protein] reductase I: HMY34_14575. Alternatively: Butyryl-[acp] + NADP+ <=> But-2-enoyl-[acyl-carrier protein] + NADPH + H+ (R04430, EC 1.3.1.10). Catalysed by enoyl-[acyl-carrier protein] reductase I: HMY34_14575.
(5) Butyryl-[acp] + Malonyl-[acyl-carrier protein] => 3-Oxohexanoyl-[acp]. Butyryl-[acp] + Malonyl-[acyl-carrier protein] <=> 3-Oxohexanoyl-[acp] + CO2 + Acyl-carrier protein (R04952, EC 2.3.1.179). Catalysed by 3-oxoacyl-[acyl-carrier-protein] synthase II: fabF.
(6) 3-Oxohexanoyl-[acp] => (3R)-3-Hydroxyhexanoyl-[acyl-carrier protein]. (3R)-3-Hydroxyhexanoyl-[acyl-carrier protein] + NADP+ <=> 3-Oxohexanoyl-[acp] + NADPH + H+ (R04953, EC 1.1.1.100). Catalysed by 3-oxoacyl-[acyl-carrier protein] reductase: HMY34_11835, fabG.
(7) (3R)-3-Hydroxyhexanoyl-[acyl-carrier protein] => trans-Hex-2-enoyl-[acp]. (3R)-3-Hydroxyhexanoyl-[acyl-carrier protein] <=> trans-Hex-2-enoyl-[acp] + H2O (R04954, EC 4.2.1.59). Catalysed by 3-hydroxyacyl-[acyl-carrier protein] dehydratase / trans-2-decenoyl-[acyl-carrier protein] isomerase: fabA; 3-hydroxyacyl-[acyl-carrier-protein] dehydratase: fabZ.
(8) trans-Hex-2-enoyl-[acp] => Hexanoyl-[acp]. Hexanoyl-[acp] + NAD+ <=> trans-Hex-2-enoyl-[acp] + NADH + H+ (R04955, EC 1.3.1.9). Catalysed by enoyl-[acyl-carrier protein] reductase I: HMY34_14575. Alternatively: Hexanoyl-[acp] + NADP+ <=> trans-Hex-2-enoyl-[acp] + NADPH + H+ (R04956, EC 1.3.1.10). Catalysed by enoyl-[acyl-carrier protein] reductase I: HMY34_14575.
(9) Hexanoyl-[acp] + Malonyl-[acyl-carrier protein] => 3-Oxooctanoyl-[acp]. Hexanoyl-[acp] + Malonyl-[acyl-carrier protein] <=> 3-Oxooctanoyl-[acp] + CO2 + Acyl-carrier protein (R04957, EC 2.3.1.179). Catalysed by 3-oxoacyl-[acyl-carrier-protein] synthase II: fabF.
(10) 3-Oxooctanoyl-[acp] => (3R)-3-Hydroxyoctanoyl-[acyl-carrier protein]. (3R)-3-Hydroxyoctanoyl-[acyl-carrier protein] + NADP+ <=> 3-Oxooctanoyl-[acp] + NADPH + H+ (R04536, EC 1.1.1.100). Catalysed by 3-oxoacyl-[acyl-carrier protein] reductase: HMY34_11835, fabG.
(11) (3R)-3-Hydroxyoctanoyl-[acyl-carrier protein] => trans-Oct-2-enoyl-[acp]. (3R)-3-Hydroxyoctanoyl-[acyl-carrier protein] <=> trans-Oct-2-enoyl-[acp] + H2O (R04537, EC 4.2.1.59). Catalysed by 3-hydroxyacyl-[acyl-carrier protein] dehydratase / trans-2-decenoyl-[acyl-carrier protein] isomerase: fabA; 3-hydroxyacyl-[acyl-carrier-protein] dehydratase: fabZ.
(12) trans-Oct-2-enoyl-[acp] => Octanoyl-[acp]. Octanoyl-[acp] + NAD+ <=> trans-Oct-2-enoyl-[acp] + NADH + H+ (R04958, EC 1.3.1.9). Catalysed by enoyl-[acyl-carrier protein] reductase I: HMY34_14575. Alternatively: Octanoyl-[acp] + NADP+ <=> trans-Oct-2-enoyl-[acp] + NADPH + H+ (R04959, EC 1.3.1.10). Catalysed by enoyl-[acyl-carrier protein] reductase I: HMY34_14575.
(13) Octanoyl-[acp] + Malonyl-[acyl-carrier protein] => 3-Oxodecanoyl-[acp]. Octanoyl-[acp] + Malonyl-[acyl-carrier protein] <=> 3-Oxodecanoyl-[acp] + CO2 + Acyl-carrier protein (R04960, EC 2.3.1.179). Catalysed by 3-oxoacyl-[acyl-carrier-protein] synthase II: fabF.
(14) 3-Oxodecanoyl-[acp] => (3R)-3-Hydroxydecanoyl-[acyl-carrier protein]. (3R)-3-Hydroxydecanoyl-[acyl-carrier protein] + NADP+ <=> 3-Oxodecanoyl-[acp] + NADPH (R04534, EC 1.1.1.100). Catalysed by 3-oxoacyl-[acyl-carrier protein] reductase: HMY34_11835, fabG.
(15) (3R)-3-Hydroxydecanoyl-[acyl-carrier protein] => trans-Dec-2-enoyl-[acp]. (3R)-3-Hydroxydecanoyl-[acyl-carrier protein] <=> trans-Dec-2-enoyl-[acp] + H2O (R04535, EC 4.2.1.59). Catalysed by 3-hydroxyacyl-[acyl-carrier protein] dehydratase / trans-2-decenoyl-[acyl-carrier protein] isomerase: fabA; 3-hydroxyacyl-[acyl-carrier-protein] dehydratase: fabZ.
(16) trans-Dec-2-enoyl-[acp] => Decanoyl-[acp]. Decanoyl-[acp] + NAD+ <=> trans-Dec-2-enoyl-[acp] + NADH + H+ (R04961, EC 1.3.1.9). Catalysed by enoyl-[acyl-carrier protein] reductase I: HMY34_14575. Alternatively: Decanoyl-[acp] + NADP+ <=> trans-Dec-2-enoyl-[acp] + NADPH + H+ (R04962, EC 1.3.1.10). Catalysed by enoyl-[acyl-carrier protein] reductase I: HMY34_14575.
(17) Decanoyl-[acp] + Malonyl-[acyl-carrier protein] => 3-Oxododecanoyl-[acp]. Decanoyl-[acp] + Malonyl-[acyl-carrier protein] <=> 3-Oxododecanoyl-[acp] + CO2 + Acyl-carrier protein (R04963, EC 2.3.1.179). Catalysed by 3-oxoacyl-[acyl-carrier-protein] synthase II: fabF.
(18) 3-Oxododecanoyl-[acp] => (3R)-3-Hydroxydodecanoyl-[acyl-carrier protein]. (3R)-3-Hydroxydodecanoyl-[acyl-carrier protein] + NADP+ <=> 3-Oxododecanoyl-[acp] + NADPH + H+ (R04964, EC 1.1.1.100). Catalysed by 3-oxoacyl-[acyl-carrier protein] reductase: HMY34_11835, fabG.
(19) (3R)-3-Hydroxydodecanoyl-[acyl-carrier protein] => trans-Dodec-2-enoyl-[acp]. (3R)-3-Hydroxydodecanoyl-[acyl-carrier protein] <=> trans-Dodec-2-enoyl-[acp] + H2O (R04965, EC 4.2.1.59). Catalysed by 3-hydroxyacyl-[acyl-carrier protein] dehydratase / trans-2-decenoyl-[acyl-carrier protein] isomerase: fabA; 3-hydroxyacyl-[acyl-carrier-protein] dehydratase: fabZ.
(20) trans-Dodec-2-enoyl-[acp] => Dodecanoyl-[acyl-carrier protein]. Dodecanoyl-[acyl-carrier protein] + NAD+ <=> trans-Dodec-2-enoyl-[acp] + NADH + H+ (R04724, EC 1.3.1.9). Catalysed by enoyl-[acyl-carrier protein] reductase I: HMY34_14575. Alternatively: Dodecanoyl-[acyl-carrier protein] + NADP+ <=> trans-Dodec-2-enoyl-[acp] + NADPH + H+ (R04725, EC 1.3.1.10). Catalysed by enoyl-[acyl-carrier protein] reductase I: HMY34_14575.
(21) Dodecanoyl-[acyl-carrier protein] + Malonyl-[acyl-carrier protein] => 3-Oxotetradecanoyl-[acp]. Dodecanoyl-[acyl-carrier protein] + Malonyl-[acyl-carrier protein] <=> 3-Oxotetradecanoyl-[acp] + CO2 + Acyl-carrier protein (R04726, EC 2.3.1.179). Catalysed by 3-oxoacyl-[acyl-carrier-protein] synthase II: fabF.
(22) 3-Oxotetradecanoyl-[acp] => (3R)-3-Hydroxytetradecanoyl-[acyl-carrier protein]. (3R)-3-Hydroxytetradecanoyl-[acyl-carrier protein] + NADP+ <=> 3-Oxotetradecanoyl-[acp] + NADPH + H+ (R04566, EC 1.1.1.100). Catalysed by 3-oxoacyl-[acyl-carrier protein] reductase: HMY34_11835, fabG.
(23) (3R)-3-Hydroxytetradecanoyl-[acyl-carrier protein] => trans-Tetradec-2-enoyl-[acp]. (3R)-3-Hydroxytetradecanoyl-[acyl-carrier protein] <=> trans-Tetradec-2-enoyl-[acp] + H2O (R04568, EC 4.2.1.59). Catalysed by 3-hydroxyacyl-[acyl-carrier protein] dehydratase / trans-2-decenoyl-[acyl-carrier protein] isomerase: fabA; 3-hydroxyacyl-[acyl-carrier-protein] dehydratase: fabZ.
(24) trans-Tetradec-2-enoyl-[acp] => Tetradecanoyl-[acp]. Tetradecanoyl-[acp] + NAD+ <=> trans-Tetradec-2-enoyl-[acp] + NADH + H+ (R04966, EC 1.3.1.9). Catalysed by enoyl-[acyl-carrier protein] reductase I: HMY34_14575. Alternatively: Tetradecanoyl-[acp] + NADP+ <=> trans-Tetradec-2-enoyl-[acp] + NADPH + H+ (R04967, EC 1.3.1.10). Catalysed by enoyl-[acyl-carrier protein] reductase I: HMY34_14575.
(25) Tetradecanoyl-[acp] + Malonyl-[acyl-carrier protein] => 3-Oxohexadecanoyl-[acp]. Tetradecanoyl-[acp] + Malonyl-[acyl-carrier protein] <=> 3-Oxohexadecanoyl-[acp] + CO2 + Acyl-carrier protein (R04968, EC 2.3.1.179). Catalysed by 3-oxoacyl-[acyl-carrier-protein] synthase II: fabF.
(26) 3-Oxohexadecanoyl-[acp] => (3R)-3-Hydroxypalmitoyl-[acyl-carrier protein]. (3R)-3-Hydroxypalmitoyl-[acyl-carrier protein] + NADP+ <=> 3-Oxohexadecanoyl-[acp] + NADPH + H+ (R04543, EC 1.1.1.100). Catalysed by 3-oxoacyl-[acyl-carrier protein] reductase: HMY34_11835, fabG.
(27) (3R)-3-Hydroxypalmitoyl-[acyl-carrier protein] => trans-Hexadec-2-enoyl-[acp]. (3R)-3-Hydroxypalmitoyl-[acyl-carrier protein] <=> trans-Hexadec-2-enoyl-[acp] + H2O (R04544, EC 4.2.1.59). Catalysed by 3-hydroxyacyl-[acyl-carrier protein] dehydratase / trans-2-decenoyl-[acyl-carrier protein] isomerase: fabA; 3-hydroxyacyl-[acyl-carrier-protein] dehydratase: fabZ.
(28) trans-Hexadec-2-enoyl-[acp] => Hexadecanoyl-[acp]. Hexadecanoyl-[acp] + NAD+ <=> trans-Hexadec-2-enoyl-[acp] + NADH + H+ (R04969, EC 1.3.1.9). Catalysed by enoyl-[acyl-carrier protein] reductase I: HMY34_14575. Alternatively: Hexadecanoyl-[acp] + NADP+ <=> trans-Hexadec-2-enoyl-[acp] + NADPH + H+ (R04970, EC 1.3.1.10). Catalysed by enoyl-[acyl-carrier protein] reductase I: HMY34_14575.

## Reaction sequence 2 (genes listed for only part of it)
(1) Acetyl-CoA => Malonyl-CoA. ATP + Acetyl-CoA + HCO3- <=> ADP + Orthophosphate + Malonyl-CoA (R00742, EC 6.4.1.2). Catalysed by acetyl-CoA carboxylase, biotin carboxylase subunit: accC (HMY34_19175); acetyl-CoA carboxylase carboxyl transferase subunit alpha: HMY34_02530; acetyl-CoA carboxylase carboxyl transferase subunit beta: HMY34_04440; acetyl-CoA carboxylase biotin carboxyl carrier protein: HMY34_19180.
(2) Malonyl-CoA => Malonyl-[acyl-carrier protein]. Malonyl-CoA + Acyl-carrier protein <=> CoA + Malonyl-[acyl-carrier protein] (R01626, EC 2.3.1.39). Catalysed by [acyl-carrier-protein] S-malonyltransferase: fabD (HMY34_19730).
(3) From the substrate of step 1: Acetyl-CoA => Acetyl-[acyl-carrier protein]. Reaction R01624. No gene is listed for this step.
(4) Acetyl-[acyl-carrier protein] + Malonyl-[acyl-carrier protein] => Acetoacetyl-[acp]. Reaction R04355 (fabF), as in step 1 of reaction sequence 1.
- Alternative to steps 3-4: Acetyl-CoA + Malonyl-[acyl-carrier protein] => Acetoacetyl-[acp]. Acetyl-CoA + Malonyl-[acyl-carrier protein] <=> Acetoacetyl-[acp] + CoA + CO2 (R10707, EC 2.3.1.180). Catalysed by 3-oxoacyl-[acyl-carrier-protein] synthase III: HMY34_18925.

## Reaction sequence 3 (genes listed for only part of it)
(1) Palmitoyl-CoA => trans-Hexadec-2-enoyl-CoA. Palmitoyl-CoA + FAD <=> trans-Hexadec-2-enoyl-CoA + FADH2 (R01279, EC 1.3.99.-). Catalysed by acyl-CoA dehydrogenase: HMY34_03125.
(2) trans-Hexadec-2-enoyl-CoA <=> (S)-3-Hydroxyhexadecanoyl-CoA. Reaction R04738. No gene is listed for this step.
(3) (S)-3-Hydroxyhexadecanoyl-CoA <=> 3-Oxopalmitoyl-CoA. (S)-3-Hydroxyhexadecanoyl-CoA + NAD+ <=> 3-Oxopalmitoyl-CoA + NADH + H+ (R04737, EC 1.1.1.35). Catalysed by 3-hydroxyacyl-CoA dehydrogenase: HMY34_07220.
(4) 3-Oxopalmitoyl-CoA <=> Tetradecanoyl-CoA + Acetyl-CoA. Tetradecanoyl-CoA + Acetyl-CoA <=> CoA + 3-Oxopalmitoyl-CoA (R03991, EC 2.3.1.16). Catalysed by acetyl-CoA acyltransferase: HMY34_07215.
(5) Tetradecanoyl-CoA => trans-Tetradec-2-enoyl-CoA. Tetradecanoyl-CoA + FAD <=> trans-Tetradec-2-enoyl-CoA + FADH2 (R03990, EC 1.3.99.-). Catalysed by acyl-CoA dehydrogenase: HMY34_03125.
(6) trans-Tetradec-2-enoyl-CoA <=> (S)-3-Hydroxytetradecanoyl-CoA. Reaction R04740. No gene is listed for this step.
(7) (S)-3-Hydroxytetradecanoyl-CoA <=> 3-Oxotetradecanoyl-CoA. (S)-3-Hydroxytetradecanoyl-CoA + NAD+ <=> 3-Oxotetradecanoyl-CoA + NADH (R04739, EC 1.1.1.35). Catalysed by 3-hydroxyacyl-CoA dehydrogenase: HMY34_07220.
(8) 3-Oxotetradecanoyl-CoA <=> Lauroyl-CoA + Acetyl-CoA. Lauroyl-CoA + Acetyl-CoA <=> CoA + 3-Oxotetradecanoyl-CoA (R03858, EC 2.3.1.16). Catalysed by acetyl-CoA acyltransferase: HMY34_07215.
(9) Lauroyl-CoA => 2-trans-Dodecenoyl-CoA. Lauroyl-CoA + FAD <=> 2-trans-Dodecenoyl-CoA + FADH2 (R03857, EC 1.3.99.-). Catalysed by acyl-CoA dehydrogenase: HMY34_03125.
(10) 2-trans-Dodecenoyl-CoA <=> (S)-3-Hydroxydodecanoyl-CoA. Reaction R04170. No gene is listed for this step.
(11) (S)-3-Hydroxydodecanoyl-CoA <=> 3-Oxododecanoyl-CoA. (S)-3-Hydroxydodecanoyl-CoA + NAD+ <=> 3-Oxododecanoyl-CoA + NADH + H+ (R04741, EC 1.1.1.35). Catalysed by 3-hydroxyacyl-CoA dehydrogenase: HMY34_07220.
(12) 3-Oxododecanoyl-CoA <=> Decanoyl-CoA + Acetyl-CoA. Decanoyl-CoA + Acetyl-CoA <=> CoA + 3-Oxododecanoyl-CoA (R04742, EC 2.3.1.16). Catalysed by acetyl-CoA acyltransferase: HMY34_07215.
(13) Decanoyl-CoA => trans-Dec-2-enoyl-CoA. Decanoyl-CoA + FAD <=> trans-Dec-2-enoyl-CoA + FADH2 (R04754, EC 1.3.99.-). Catalysed by acyl-CoA dehydrogenase: HMY34_03125.
(14) trans-Dec-2-enoyl-CoA <=> (S)-Hydroxydecanoyl-CoA. Reaction R04744. No gene is listed for this step.
(15) (S)-Hydroxydecanoyl-CoA <=> 3-Oxodecanoyl-CoA. (S)-Hydroxydecanoyl-CoA + NAD+ <=> 3-Oxodecanoyl-CoA + NADH + H+ (R04743, EC 1.1.1.35). Catalysed by 3-hydroxyacyl-CoA dehydrogenase: HMY34_07220.
(16) 3-Oxodecanoyl-CoA <=> Octanoyl-CoA + Acetyl-CoA. Octanoyl-CoA + Acetyl-CoA <=> CoA + 3-Oxodecanoyl-CoA (R03778, EC 2.3.1.16). Catalysed by acetyl-CoA acyltransferase: HMY34_07215.
(17) Octanoyl-CoA => trans-Oct-2-enoyl-CoA. Octanoyl-CoA + FAD <=> trans-Oct-2-enoyl-CoA + FADH2 (R03777, EC 1.3.99.-). Catalysed by acyl-CoA dehydrogenase: HMY34_03125.
(18) trans-Oct-2-enoyl-CoA <=> (S)-3-Hydroxyoctanoyl-CoA. Reaction R04746. No gene is listed for this step.
(19) (S)-3-Hydroxyoctanoyl-CoA <=> 3-Oxooctanoyl-CoA. (S)-3-Hydroxyoctanoyl-CoA + NAD+ <=> 3-Oxooctanoyl-CoA + NADH + H+ (R04745, EC 1.1.1.35). Catalysed by 3-hydroxyacyl-CoA dehydrogenase: HMY34_07220.
(20) 3-Oxooctanoyl-CoA <=> Hexanoyl-CoA + Acetyl-CoA. Hexanoyl-CoA + Acetyl-CoA <=> CoA + 3-Oxooctanoyl-CoA (R04747, EC 2.3.1.16). Catalysed by acetyl-CoA acyltransferase: HMY34_07215.
(21) Hexanoyl-CoA => trans-Hex-2-enoyl-CoA. Hexanoyl-CoA + FAD <=> trans-Hex-2-enoyl-CoA + FADH2 (R04751, EC 1.3.99.-). Catalysed by acyl-CoA dehydrogenase: HMY34_03125.
(22) trans-Hex-2-enoyl-CoA <=> (S)-Hydroxyhexanoyl-CoA. Reaction R04749. No gene is listed for this step.
(23) (S)-Hydroxyhexanoyl-CoA <=> 3-Oxohexanoyl-CoA. (S)-Hydroxyhexanoyl-CoA + NAD+ <=> 3-Oxohexanoyl-CoA + NADH + H+ (R04748, EC 1.1.1.35). Catalysed by 3-hydroxyacyl-CoA dehydrogenase: HMY34_07220.
(24) 3-Oxohexanoyl-CoA <=> Butanoyl-CoA + Acetyl-CoA. Acetyl-CoA + Butanoyl-CoA <=> CoA + 3-Oxohexanoyl-CoA (R01177, EC 2.3.1.16, 2.3.1.9). Catalysed by acetyl-CoA C-acetyltransferase: HMY34_06120; acetyl-CoA acyltransferase: HMY34_07215.
(25) Butanoyl-CoA <=> Crotonoyl-CoA. Butanoyl-CoA + FAD <=> FADH2 + Crotonoyl-CoA (R01175, EC 1.3.99.-). Catalysed by acyl-CoA dehydrogenase: HMY34_03125.
(26) Crotonoyl-CoA <=> (S)-3-Hydroxybutanoyl-CoA. Reaction R03026. No gene is listed for this step.
(27) (S)-3-Hydroxybutanoyl-CoA <=> Acetoacetyl-CoA. (S)-3-Hydroxybutanoyl-CoA + NAD+ <=> Acetoacetyl-CoA + NADH + H+ (R01975, EC 1.1.1.35). Catalysed by 3-hydroxyacyl-CoA dehydrogenase: HMY34_07220.
(28) Acetoacetyl-CoA <=> Acetyl-CoA. 2 Acetyl-CoA <=> CoA + Acetoacetyl-CoA (R00238, EC 2.3.1.16, 2.3.1.9). Catalysed by acetyl-CoA C-acetyltransferase: HMY34_06120; acetyl-CoA acyltransferase: HMY34_07215.

## Further reactions
- Hexadecanoic acid => Palmitoyl-CoA. ATP + Hexadecanoic acid + CoA <=> AMP + Palmitoyl-CoA + Diphosphate (R01280, EC 6.2.1.3). Catalysed by long-chain-fatty-acid---CoA ligase: HMY34_07225.
- Hexadecanoyl-[acp] => 3-Oxostearoyl-[acp]. Hexadecanoyl-[acp] + Malonyl-[acyl-carrier protein] <=> 3-Oxostearoyl-[acp] + Acyl-carrier protein + CO2 (R07762, EC 2.3.1.179). Catalysed by 3-oxoacyl-[acyl-carrier-protein] synthase II: fabF.
- 3-Oxostearoyl-[acp] => (3R)-3-Hydroxyoctadecanoyl-[acyl-carrier protein]. 3-Oxostearoyl-[acp] + NADPH + H+ <=> (3R)-3-Hydroxyoctadecanoyl-[acyl-carrier protein] + NADP+ (R07763, EC 1.1.1.100). Catalysed by 3-oxoacyl-[acyl-carrier protein] reductase: HMY34_11835, fabG.
- (3R)-3-Hydroxyoctadecanoyl-[acyl-carrier protein] => (2E)-Octadecenoyl-[acp]. (3R)-3-Hydroxyoctadecanoyl-[acyl-carrier protein] <=> (2E)-Octadecenoyl-[acp] + H2O (R07764, EC 2.3.1.-, 4.2.1.-). Catalysed by 3-hydroxyacyl-[acyl-carrier-protein] dehydratase: fabZ.
- (2E)-Octadecenoyl-[acp] => Octadecanoyl-[acyl-carrier protein]. (2E)-Octadecenoyl-[acp] + NADH + H+ <=> Octadecanoyl-[acyl-carrier protein] + NAD+ (R07765, EC 1.3.1.9). Catalysed by enoyl-[acyl-carrier protein] reductase I: HMY34_14575.
- Links Stearoyl-CoA and Oleoyl-CoA. Stearoyl-CoA + 2 Ferrocytochrome b5 + Oxygen + 2 H+ <=> Oleoyl-CoA + 2 Ferricytochrome b5 + 2 H2O (R02222, EC 1.14.19.1). Catalysed by stearoyl-CoA desaturase (Delta-9 desaturase): HMY34_18155.

This pathway is Fatty acid metabolism - Thiothrix subterranea.
KEGG pathway tsb01212
Class: Pathway map

## Modules complete in this genome
- beta-Oxidation, acyl-CoA synthesis (M00086)
- Fatty acid biosynthesis, initiation (M00082)
- Fatty acid biosynthesis, elongation (M00083)
